Porphyrin and chlorophyll metabolism in Clostridioides difficile 630
Subsystem of Clostridioides_difficile_630_SEED_model (csbl/Jenior_CdifficileGENRE_2021), a genome-scale metabolic model of Clostridioides difficile 630. It holds 25 reactions.
The model file names no subsystems; reactions are grouped by the subsystem or pathway that their identifiers have in BiGG, VMH, KEGG or MetaCyc, so a group may be only a fragment of its pathway.

- Hydrogenobyrinate → Precorrin 8 + 3 H+ in the cytosol_0. Precorrin 8X 11,12-methylmutase (EC 5.4.1.2, 5.4.99.61), encoded by unknown gene.
- CO2 + 2 H+ + 2 S-Adenosyl-homocysteine + Precorrin 8 → 2 S-Adenosyl-L-methionine + Precorrin 6B in the cytosol_0. S Adenosyl L methionine 1 precorrin 6Y C5 15 methyltransferase C 12 decarboxylating (EC 2.1.1.132), encoded by unknown gene.
- UroporphyrinogenIII + 2 S-Adenosyl-L-methionine → 2 S-Adenosyl-homocysteine + Precorrin 2 + H+ in the cytosol_0. S-Adenosyl-L-methionine:uroporphyrin-III C-methyltransferase (EC 2.1.1.107), encoded by unknown gene.
- H+ + Precorrin 5 + S-Adenosyl-homocysteine → S-Adenosyl-L-methionine + Precorrin 4 in the cytosol_0. S-adenosyl-L-methionine:precorrin-4 C11 methyltransferase (EC 2.1.1.133), encoded by unknown gene.
- 2 H+ + Precorrin 4 + S-Adenosyl-homocysteine → S-Adenosyl-L-methionine + Precorrin 3B in the cytosol_0. S-Adenosyl-L-methionine:precorrin-3B C17-methyltransferase (EC 2.1.1.131), encoded by unknown gene.
- H+ + Precorrin 3A + S-Adenosyl-homocysteine → S-Adenosyl-L-methionine + Precorrin 2 in the cytosol_0. S-Adenosyl-L-methionine:precorrin-4 C20-methyltransferase (EC 2.1.1.130), encoded by unknown gene.
- Precorrin 2 + NAD → Sirohydrochlorin + NADH + 2 H+ in the cytosol_0. S-Adenosyl-L-methionine:uroporphyrin-III C-methyltransferase (EC 1.3.1.76), encoded by unknown gene.
- Fe2+ + Sirohydrochlorin → 2 H+ + Siroheme in the cytosol_0. S-Adenosyl-L-methionine:uroporphyrin-III C-methyltransferase (EC 4.99.1.4), encoded by unknown gene.
- Acetate + 2 H+ + Precorrin 6A + S-Adenosyl-homocysteine → H2O + Precorrin 5 + S-Adenosyl-L-methionine in the cytosol_0. Precorrin 5 <=> Precorrin 6X (EC 2.1.1.152), encoded by unknown gene.
- NADP + Precorrin 6B → Precorrin 6A + NADPH + H+ in the cytosol_0. precorrin-6Y:NADP+ oxidoreductase (EC 1.3.1.54), encoded by unknown gene.
- Nicotinate ribonucleotide + Dimethylbenzimidazole → alpha-Ribazole 5'-phosphate + Niacin + H+ in the cytosol_0. Nicotinate nucleotide dimethylbenzimidazole phospho D ribosyltransferase (EC 2.4.2.21), encoded by unknown gene.
- H2O + alpha-Ribazole 5'-phosphate → Phosphate + alpha-Ribazole in the cytosol_0. alpha-ribazole 5-phosphate phosphatase (EC 3.1.3.73), encoded by unknown gene.
- alpha-Ribazole + Adenosylcobinamide-GDP → H+ + Calomide + GMP in the cytosol_0. Adenosylcobalamin 5'-phosphate synthase (EC 2.7.8.26), encoded by unknown gene.
- Heme + 2 H+ → Fe2+ + Protoporphyrin in the cytosol_0. protoheme ferro lyase protoporphyrin forming (EC 4.99.1.1), encoded by unknown gene.
- 2 Protoporphyrin + 6 H2O → 2 ProtoporphyrinogenIX + 3 O2 in the cytosol_0. Protoporphyrinogen-IX:oxygen oxidoreductase (EC 1.3.3.4), encoded by unknown gene.
- ProtoporphyrinogenIX + 2 H2O + 2 CO2 → CoproporphyrinogenIII + O2 + 2 H+ in the cytosol_0. Coproporphyrinogen:oxygen oxidoreductase(decarboxylating) (EC 1.3.3.3), encoded by unknown gene.
- 4 CO2 + CoproporphyrinogenIII → UroporphyrinogenIII + 4 H+ in the cytosol_0. Uroporphyrinogen-III carboxy-lyase (EC 4.1.1.37), encoded by unknown gene.
- ATP + Cobinamide + H+ → Adenosyl cobinamide + Triphosphate in the cytosol_0. ATP:cobinamide Cobeta-adenosyltransferase (EC 2.5.1.17), encoded by unknown gene.
- Triphosphate + Adenosyl cobyrinate diamide → ATP + Cob(I)yrinate diamide + H+ in the cytosol_0. ATP:cob(I)yrinic acid-a,c-diamide Cobeta-adenosyltransferase (EC 2.5.1.17), encoded by unknown gene.
- H+ + Phosphate + ADP + Adenosyl cobinamide → Adenosylcobyric acid + 1-Aminopropan-2-ol + ATP in the cytosol_0. adenosylcobyric acid:(R)-1-aminopropan-2-ol ligase (ADP-forming) (EC 6.3.1.10), encoded by unknown gene.
- 4 ADP + 4 L-Glutamate + Adenosylcobyric acid + 4 Phosphate + 4 H+ → 4 ATP + 4 L-Glutamine + Adenosyl cobyrinate diamide + 4 H2O in the cytosol_0. adenosylcobyric acid synthase (glutamine-hydrolysing) (EC 6.3.5.10), encoded by unknown gene.
- Adenosyl cobinamide + GTP → GDP + Adenosyl cobinamide phosphate + H+ in the cytosol_0. rxn04413 (EC 2.7.1.156), encoded by unknown gene.
- GTP + Adenosyl cobinamide phosphate → H+ + Adenosylcobinamide-GDP + PPi in the cytosol_0. Adenosyl cobinamide phosphate guanyltransferase (EC 2.7.7.62), encoded by unknown gene.
- ADP + Cob(II)yrinate diamide + Phosphate + 2 H+ → ATP + Co2+ + Hydrogenobyrinate diamide + H2O in the cytosol_0. hydrogenobyrinic acid a c diamide cobalt cobalt ligase ADP forming (EC 6.6.1.2), encoded by unknown gene.
- 4 fe3 + 2 H2O → O2 + 4 Fe2+ + 4 H+ in the cytosol_0. Fe(II):oxygen oxidoreductase (EC 1.16.3.1), encoded by unknown gene.